SRR9275485.asm1 (Gibbons-Lab/2021_microbiome_course_data): Lipid Metabolism
Organism: an organism or community that the file does not name
4 reactions and 3 genes.
The model file names no subsystems; reactions are grouped by the subsystem or pathway that their identifiers have in BiGG, VMH, KEGG or MetaCyc, so a group may be only a fragment of its pathway.

reaction | equation | compartment | EC | gene rule | PMID
GLCRt1: Transport by Glut-5 Transporter into Extracellular Space | D-Glucarate [extracellular space] <-> D-Glucarate [cytosol] | several | - | - | -
GLYCK_1: Glycerate kinase | ATP + (R)-Glycerate -> 3-Phospho-D-glycerate + ADP + H+ | cytosol | - | k141_95_18 | -
GLYK1: Glycerol kinase (reversible) | ATP + Glycerol -> ADP + Glycerol 3-phosphate + H+ | cytosol | - | k141_28_76 | -
NADDPp_1: NAD diphosphatase, peroxisomal | H2O + NAD+ <-> AMP + NMN + 2 H+ | cytosol | - | k141_13_76 | -

Genes: k141_95_18, k141_28_76, k141_13_76